Pathway: Microbial metabolism in diverse environments - Azospirillum brasilense Az39 (part 3 of 3)
KEGG pathway abq01120
Organism: Azospirillum brasilense Az39 (Prokaryotes > Bacteria > Alphaproteobacteria > Azospirillum)
The steps and any description are KEGG's general ones. This genome's genes are matched to them by orthology.

[Further reactions]
* Parapyruvate <=> Pyruvate. Parapyruvate <=> 2 Pyruvate (R00008, EC 4.1.3.17). Catalysed by 4-hydroxy-4-methyl-2-oxoglutarate aldolase: ABAZ39_12700, ABAZ39_25860, ABAZ39_25900, ABAZ39_25915, ABAZ39_27980, ABAZ39_33190.
* Carbamoyl phosphate <=> Ammonia + CO2. ATP + Ammonia + HCO3- <=> ADP + Carbamoyl phosphate + H2O (R00150, EC 2.7.2.2). Catalysed by carbamate kinase: ABAZ39_11670.
* D-Glucose 1-phosphate <=> UDP-glucose. UTP + D-Glucose 1-phosphate <=> Diphosphate + UDP-glucose (R00289, EC 2.7.7.9). Catalysed by UTP--glucose-1-phosphate uridylyltransferase: ABAZ39_31440.
* UDP-glucose <=> UDP-glucuronate. UDP-glucose + H2O + 2 NAD+ <=> UDP-glucuronate + 2 NADH + 2 H+ (R00286, EC 1.1.1.22). Catalysed by UDPglucose 6-dehydrogenase: ABAZ39_23840, ABAZ39_33215.
* 4-Carboxy-4-hydroxy-2-oxoadipate <=> Pyruvate + Oxaloacetate. 4-Carboxy-4-hydroxy-2-oxoadipate <=> Oxaloacetate + Pyruvate (R00350, EC 4.1.3.17). Catalysed by 4-hydroxy-4-methyl-2-oxoglutarate aldolase: ABAZ39_12700, ABAZ39_25860, ABAZ39_25900, ABAZ39_25915, ABAZ39_27980, ABAZ39_33190.
* O-Phospho-L-serine <=> L-Serine. O-Phospho-L-serine + H2O <=> L-Serine + Orthophosphate (R00582, EC 3.1.3.3). Catalysed by phosphoserine phosphatase: ABAZ39_09020.
* Ethanol <=> Acetaldehyde. Ethanol + NAD+ <=> Acetaldehyde + NADH + H+ (R00754, EC 1.1.1.1). Catalysed by S-(hydroxymethyl)glutathione dehydrogenase / alcohol dehydrogenase: ABAZ39_22405; acetaldehyde dehydrogenase / alcohol dehydrogenase: ABAZ39_32640; alcohol dehydrogenase, propanol-preferring: ABAZ39_11655.
* D-Fructose 1-phosphate <=> Glycerone phosphate. D-Fructose 1-phosphate <=> Glycerone phosphate + D-Glyceraldehyde (R02568, EC 4.1.2.13). Catalysed by fructose-bisphosphate aldolase, class II: ABAZ39_31215; fructose-bisphosphate aldolase, class I: ABAZ39_04705.
* alpha-D-Glucose <=> beta-D-Glucose (R01602, EC 5.1.3.3). Catalysed by aldose 1-epimerase: ABAZ39_17655, ABAZ39_31640.
* beta-D-Glucose <=> beta-D-Glucose 6-phosphate. ATP + beta-D-Glucose <=> ADP + beta-D-Glucose 6-phosphate (R01600, EC 2.7.1.2). Catalysed by glucokinase: ABAZ39_10170.
* alpha-D-Glucose <=> alpha-D-Glucose 6-phosphate. ATP + alpha-D-Glucose <=> ADP + alpha-D-Glucose 6-phosphate (R01786, EC 2.7.1.2). Catalysed by glucokinase: ABAZ39_10170.
* D-Glucose 1-phosphate <=> alpha-D-Glucose 6-phosphate (R00959, EC 5.4.2.2). Catalysed by phosphoglucomutase: ABAZ39_00825.
* Butanal <=> Butanoyl-CoA. Butanal + CoA + NAD+ <=> Butanoyl-CoA + NADH + H+ (R01172, EC 1.2.1.10). Catalysed by acetaldehyde dehydrogenase / alcohol dehydrogenase: ABAZ39_32640.
* Butanoyl-CoA <=> Crotonoyl-CoA. Butanoyl-CoA + FAD <=> FADH2 + Crotonoyl-CoA (R01175, EC 1.3.8.1). Catalysed by butyryl-CoA dehydrogenase: ABAZ39_24630.
* Benzoyl phosphate <=> Benzoate. Benzoyl phosphate + H2O <=> Benzoate + Orthophosphate (R01421, EC 3.6.1.7). Catalysed by acylphosphatase: ABAZ39_31100.
* D-Glucuronate <=> D-Fructuronate (R01482, EC 5.3.1.12). Catalysed by glucuronate isomerase: ABAZ39_31825.
* Pyridoxamine <=> Pyridoxal. Pyridoxamine + H2O + Oxygen <=> Pyridoxal + Ammonia + Hydrogen peroxide (R01710, EC 1.4.3.5). Catalysed by pyridoxamine 5'-phosphate oxidase: ABAZ39_04960.
* Pyridoxine <=> Pyridoxal. Pyridoxine + Oxygen <=> Pyridoxal + Hydrogen peroxide (R01711, EC 1.4.3.5). Catalysed by pyridoxamine 5'-phosphate oxidase: ABAZ39_04960.
* L-Homoserine <=> O-Phospho-L-homoserine. ATP + L-Homoserine <=> ADP + O-Phospho-L-homoserine (R01771, EC 2.7.1.39). Catalysed by homoserine kinase type II: ABAZ39_04610.
* O-Phospho-L-homoserine <=> L-Threonine. O-Phospho-L-homoserine + H2O <=> L-Threonine + Orthophosphate (R01466, EC 4.2.3.1). Catalysed by threonine synthase: ABAZ39_04565, ABAZ39_18430.
* L-Threonine <=> Glycine. L-Threonine <=> Glycine + Acetaldehyde (R00751, EC 4.1.2.48). Catalysed by threonine aldolase: ABAZ39_04460.
* L-Homoserine <=> L-Aspartate 4-semialdehyde. L-Homoserine + NAD+ <=> L-Aspartate 4-semialdehyde + NADH + H+ (R01773, EC 1.1.1.3). Catalysed by homoserine dehydrogenase: ABAZ39_07725.
* L-Homoserine <=> L-Aspartate 4-semialdehyde. L-Homoserine + NADP+ <=> L-Aspartate 4-semialdehyde + NADPH + H+ (R01775, EC 1.1.1.3). Catalysed by homoserine dehydrogenase: ABAZ39_07725.
* L-Homoserine <=> O-Succinyl-L-homoserine. Succinyl-CoA + L-Homoserine <=> CoA + O-Succinyl-L-homoserine (R01777, EC 2.3.1.46). Catalysed by homoserine O-acetyltransferase/O-succinyltransferase: ABAZ39_17345, metX (ABAZ39_19150); homoserine O-succinyltransferase/O-acetyltransferase: ABAZ39_12155.
* (S)-Lactate <=> Pyruvate. (S)-Lactate + NAD+ <=> Pyruvate + NADH + H+ (R00703, EC 1.1.1.27). Catalysed by L-lactate dehydrogenase: ABAZ39_14535.
* D-Mannonate <=> D-Fructuronate. D-Mannonate + NAD+ <=> D-Fructuronate + NADH + H+ (R02454, EC 1.1.1.57). Catalysed by fructuronate reductase: ABAZ39_31765.
* (4R,7R)-4-Isopropenyl-7-methyl-2-oxo-oxepanone <=> (3R)-6-Hydroxy-3-isopropenyl-heptanoate. (4R,7R)-4-Isopropenyl-7-methyl-2-oxo-oxepanone + H2O <=> (3R)-6-Hydroxy-3-isopropenyl-heptanoate (R06390, EC 3.1.1.83). Catalysed by epsilon-lactone hydrolase: ABAZ39_18570.
* Trimethylamine N-oxide <=> Trimethylamine. Trimethylamine + 2 Ferricytochrome c + H2O <=> Trimethylamine N-oxide + 2 Ferrocytochrome c + 2 H+ (R02560, EC 1.7.2.3). Catalysed by trimethylamine-N-oxide reductase (cytochrome c): ABAZ39_10595.
* epsilon-Caprolactone <=> 6-Hydroxyhexanoic acid. epsilon-Caprolactone + H2O <=> 6-Hydroxyhexanoic acid (R03751, EC 3.1.1.83). Catalysed by epsilon-lactone hydrolase: ABAZ39_18570.
* N-Succinyl-LL-2,6-diaminoheptanedioate <=> LL-2,6-Diaminoheptanedioate. N-Succinyl-LL-2,6-diaminoheptanedioate + H2O <=> Succinate + LL-2,6-Diaminoheptanedioate (R02734, EC 3.5.1.18). Catalysed by succinyl-diaminopimelate desuccinylase: ABAZ39_01565, ABAZ39_15670.
* LL-2,6-Diaminoheptanedioate <=> meso-2,6-Diaminoheptanedioate (R02735, EC 5.1.1.7). Catalysed by diaminopimelate epimerase: ABAZ39_12390.
* meso-2,6-Diaminoheptanedioate <=> L-Lysine. meso-2,6-Diaminoheptanedioate <=> L-Lysine + CO2 (R00451, EC 4.1.1.20). Catalysed by diaminopimelate decarboxylase: ABAZ39_20150.
* L-Fuculose 1-phosphate <=> (S)-Lactaldehyde + Glycerone phosphate. L-Fuculose 1-phosphate <=> Glycerone phosphate + (S)-Lactaldehyde (R02262, EC 4.1.2.17). Catalysed by L-fuculose-phosphate aldolase: ABAZ39_10295.
* D-Fructose <=> D-Fructose 1-phosphate. Protein N(pi)-phospho-L-histidine + D-Fructose <=> Protein histidine + D-Fructose 1-phosphate (R03232, EC 2.7.1.202). Catalysed by fructose PTS system EIIBC or EIIC component: ABAZ39_30150, ABAZ39_31270.
* 2-Carboxy-2,5-dihydro-5-oxofuran-2-acetate <=> 3-Carboxy-cis,cis-muconate (R03307, EC 5.5.1.2). Catalysed by 3-carboxy-cis,cis-muconate cycloisomerase: ABAZ39_15010.
* 2-Carboxy-2,5-dihydro-5-oxofuran-2-acetate <=> 2-Oxo-2,3-dihydrofuran-5-acetate. 2-Carboxy-2,5-dihydro-5-oxofuran-2-acetate <=> 2-Oxo-2,3-dihydrofuran-5-acetate + CO2 (R03470, EC 4.1.1.44). Catalysed by 4-carboxymuconolactone decarboxylase: ABAZ39_09570, ABAZ39_20290.
* D-Allose 6-phosphate <=> D-Allulose 6-phosphate (R09030, EC 5.3.1.6). Catalysed by ribose 5-phosphate isomerase B: ABAZ39_05885.
* 3-Hydroxy-3-(4-methylpent-3-en-1-yl)glutaryl-CoA <=> 7-Methyl-3-oxo-6-octenoyl-CoA. 3-Hydroxy-3-(4-methylpent-3-en-1-yl)glutaryl-CoA <=> 7-Methyl-3-oxo-6-octenoyl-CoA + Acetate (R08090, EC 4.1.3.4). Catalysed by hydroxymethylglutaryl-CoA lyase: ABAZ39_24610.
* 7-Methyl-3-oxo-6-octenoyl-CoA <=> 5-Methylhex-4-enoyl-CoA + Acetyl-CoA. 7-Methyl-3-oxo-6-octenoyl-CoA + CoA <=> 5-Methylhex-4-enoyl-CoA + Acetyl-CoA (R08091, EC 2.3.1.16). Catalysed by acetyl-CoA acyltransferase: ABAZ39_22210.
* (2E)-5-Methylhexa-2,4-dienoyl-CoA <=> 3-Hydroxy-5-methylhex-4-enoyl-CoA. (2E)-5-Methylhexa-2,4-dienoyl-CoA + H2O <=> 3-Hydroxy-5-methylhex-4-enoyl-CoA (R08093, EC 4.2.1.17). Catalysed by enoyl-CoA hydratase: ABAZ39_14585.
* 5-Methyl-3-oxo-4-hexenoyl-CoA <=> 3-Methylcrotonyl-CoA. 5-Methyl-3-oxo-4-hexenoyl-CoA + CoA <=> 3-Methylcrotonyl-CoA + Acetyl-CoA (R08095, EC 2.3.1.16). Catalysed by acetyl-CoA acyltransferase: ABAZ39_22210.
* 2-Chloromaleylacetate <=> 2-Maleylacetate. 2-Chloromaleylacetate + NADH <=> 2-Maleylacetate + NAD+ + Cl- (R05355, EC 1.3.1.32). Catalysed by maleylacetate reductase: ABAZ39_29015.
* O-Phospho-L-serine <=> 3-Phosphonooxypyruvate. O-Phospho-L-serine + 2-Oxoglutarate <=> 3-Phosphonooxypyruvate + L-Glutamate (R04173, EC 2.6.1.52). Catalysed by phosphoserine aminotransferase: ABAZ39_04400.
* 2,3,4,5-Tetrahydrodipicolinate <=> (2S,4S)-4-Hydroxy-2,3,4,5-tetrahydrodipicolinate. 2,3,4,5-Tetrahydrodipicolinate + NAD+ + H2O <=> (2S,4S)-4-Hydroxy-2,3,4,5-tetrahydrodipicolinate + NADH + H+ (R04198, EC 1.17.1.8). Catalysed by 4-hydroxy-tetrahydrodipicolinate reductase: ABAZ39_14285.
* 2,3,4,5-Tetrahydrodipicolinate <=> (2S,4S)-4-Hydroxy-2,3,4,5-tetrahydrodipicolinate. 2,3,4,5-Tetrahydrodipicolinate + NADP+ + H2O <=> (2S,4S)-4-Hydroxy-2,3,4,5-tetrahydrodipicolinate + NADPH + H+ (R04199, EC 1.17.1.8). Catalysed by 4-hydroxy-tetrahydrodipicolinate reductase: ABAZ39_14285.
* Protoanemonin <=> cis-Acetylacrylate. Protoanemonin + H2O <=> cis-Acetylacrylate (R05510, EC 3.1.1.45). Catalysed by carboxymethylenebutenolidase: ABAZ39_00830, ABAZ39_08045, ABAZ39_08265.
* 2-Hydroxy-2-hydropyrone-4,6-dicarboxylate <=> 2-Pyrone-4,6-dicarboxylate. 2-Hydroxy-2-hydropyrone-4,6-dicarboxylate + NAD+ <=> 2-Pyrone-4,6-dicarboxylate + NADH + H+ (R04278, EC 1.1.1.312). Catalysed by 2-hydroxy-4-carboxymuconate semialdehyde hemiacetal dehydrogenase: ABAZ39_27990.
* 2-Pyrone-4,6-dicarboxylate <=> (1E)-4-Oxobut-1-ene-1,2,4-tricarboxylate. 2-Pyrone-4,6-dicarboxylate + H2O <=> (1E)-4-Oxobut-1-ene-1,2,4-tricarboxylate (R04277, EC 3.1.1.57). Catalysed by 2-pyrone-4,6-dicarboxylate lactonase: ABAZ39_27970.
* 2-Hydroxy-2-hydropyrone-4,6-dicarboxylate <=> 2-Pyrone-4,6-dicarboxylate. 2-Hydroxy-2-hydropyrone-4,6-dicarboxylate + NADP+ <=> 2-Pyrone-4,6-dicarboxylate + NADPH + H+ (R04279, EC 1.1.1.312). Catalysed by 2-hydroxy-4-carboxymuconate semialdehyde hemiacetal dehydrogenase: ABAZ39_27990.
* 2-Bromomaleylacetate <=> 2-Maleylacetate. 2-Bromomaleylacetate + NADH + H+ <=> 2-Maleylacetate + NAD+ + Bromide (R07781, EC 1.3.1.32). Catalysed by maleylacetate reductase: ABAZ39_29015.
* 2,3,4,5-Tetrahydrodipicolinate <=> N-Succinyl-2-L-amino-6-oxoheptanedioate. Succinyl-CoA + 2,3,4,5-Tetrahydrodipicolinate + H2O <=> CoA + N-Succinyl-2-L-amino-6-oxoheptanedioate (R04365, EC 2.3.1.117). Catalysed by 2,3,4,5-tetrahydropyridine-2,6-dicarboxylate N-succinyltransferase: ABAZ39_01570.
* N-Succinyl-LL-2,6-diaminoheptanedioate <=> N-Succinyl-2-L-amino-6-oxoheptanedioate. N-Succinyl-LL-2,6-diaminoheptanedioate + 2-Oxoglutarate <=> N-Succinyl-2-L-amino-6-oxoheptanedioate + L-Glutamate (R04475, EC 2.6.1.17). Catalysed by acetylornithine/N-succinyldiaminopimelate aminotransferase: ABAZ39_15375; N-succinyldiaminopimelate aminotransferase: ABAZ39_22235.
* (1E,3E)-4-Hydroxybuta-1,3-diene-1,2,4-tricarboxylate <=> (1E)-4-Oxobut-1-ene-1,2,4-tricarboxylate. (1E)-4-Oxobut-1-ene-1,2,4-tricarboxylate <=> (1E,3E)-4-Hydroxybuta-1,3-diene-1,2,4-tricarboxylate (R07839, EC 5.3.2.8). Catalysed by 4-oxalomesaconate tautomerase: ABAZ39_27975.
* cis-4-Carboxymethylenebut-2-en-4-olide <=> 2-Maleylacetate. cis-4-Carboxymethylenebut-2-en-4-olide + H2O <=> 2-Maleylacetate (R03893, EC 3.1.1.45). Catalysed by carboxymethylenebutenolidase: ABAZ39_00830, ABAZ39_08045, ABAZ39_08265.
* Ethanol <=> Acetaldehyde. Ethanol + 2 Ferricytochrome c <=> 2 Ferrocytochrome c + Acetaldehyde + 2 H+ (R05198, EC 1.1.2.8). Catalysed by alcohol dehydrogenase (cytochrome c): ABAZ39_02360, ABAZ39_29210.
* 2-Chloroethanol <=> Chloroacetaldehyde. 2-Chloroethanol + 2 Ferricytochrome c <=> Chloroacetaldehyde + 2 Ferrocytochrome c + 2 H+ (R05285, EC 1.1.2.8). Catalysed by alcohol dehydrogenase (cytochrome c): ABAZ39_02360, ABAZ39_29210.
* Chloroacetaldehyde <=> Chloroacetic acid. Chloroacetaldehyde + NAD+ + H2O <=> Chloroacetic acid + NADH + H+ (R05286, EC 1.2.1.3). Catalysed by aldehyde dehydrogenase (NAD+): ABAZ39_24645, ABAZ39_25770, ABAZ39_26155, ABAZ39_31365.
* Chloroacetic acid <=> Glycolate. Chloroacetic acid + H2O <=> Glycolate + Hydrochloric acid (R05287, EC 3.8.1.2, 3.8.1.3). Catalysed by 2-haloacid dehalogenase: ABAZ39_03280; haloacetate dehalogenase: ABAZ39_02050.
* trans-3-Chloro-2-propene-1-ol <=> trans-3-Chloroallyl aldehyde. trans-3-Chloro-2-propene-1-ol + NAD+ <=> trans-3-Chloroallyl aldehyde + NADH + H+ (R05233, EC 1.1.1.1). Catalysed by S-(hydroxymethyl)glutathione dehydrogenase / alcohol dehydrogenase: ABAZ39_22405; acetaldehyde dehydrogenase / alcohol dehydrogenase: ABAZ39_32640; alcohol dehydrogenase, propanol-preferring: ABAZ39_11655.
* trans-3-Chloroallyl aldehyde <=> trans-3-Chloroacrylic acid. trans-3-Chloroallyl aldehyde + H2O <=> trans-3-Chloroacrylic acid + 2 H+ (R05237, EC 1.2.1.3). Catalysed by aldehyde dehydrogenase (NAD+): ABAZ39_24645, ABAZ39_25770, ABAZ39_26155, ABAZ39_31365.
* cis-3-Chloro-2-propene-1-ol <=> cis-3-Chloroallyl aldehyde. cis-3-Chloro-2-propene-1-ol + NAD+ <=> cis-3-Chloroallyl aldehyde + NADH + H+ (R05234, EC 1.1.1.1). Catalysed by S-(hydroxymethyl)glutathione dehydrogenase / alcohol dehydrogenase: ABAZ39_22405; acetaldehyde dehydrogenase / alcohol dehydrogenase: ABAZ39_32640; alcohol dehydrogenase, propanol-preferring: ABAZ39_11655.
* cis-3-Chloroallyl aldehyde <=> cis-3-Chloroacrylic acid. cis-3-Chloroallyl aldehyde + H2O <=> cis-3-Chloroacrylic acid + 2 H+ (R05238, EC 1.2.1.3). Catalysed by aldehyde dehydrogenase (NAD+): ABAZ39_24645, ABAZ39_25770, ABAZ39_26155, ABAZ39_31365.
* Benzoylacetyl-CoA <=> Benzoyl-CoA. Benzoylacetyl-CoA + CoA <=> Benzoyl-CoA + Acetyl-CoA (R05506, EC 2.3.1.16). Catalysed by acetyl-CoA acyltransferase: ABAZ39_22210.
* Phenylpropanoate <=> cis-3-(Carboxy-ethyl)-3,5-cyclo-hexadiene-1,2-diol. Phenylpropanoate + Oxygen + NADH + H+ <=> cis-3-(Carboxy-ethyl)-3,5-cyclo-hexadiene-1,2-diol + NAD+ (R06782, EC 1.14.12.19). Catalysed by 3-phenylpropionate/trans-cinnamate dioxygenase ferredoxin reductase component: ABAZ39_27955.
* cis-2-Chloro-4-carboxymethylenebut-2-en-1,4-olide <=> 2-Chloromaleylacetate. cis-2-Chloro-4-carboxymethylenebut-2-en-1,4-olide + H2O <=> 2-Chloromaleylacetate (R05511, EC 3.1.1.45). Catalysed by carboxymethylenebutenolidase: ABAZ39_00830, ABAZ39_08045, ABAZ39_08265.
* trans-4-Carboxymethylenebut-2-en-4-olide <=> 2-Maleylacetate. trans-4-Carboxymethylenebut-2-en-4-olide + H2O <=> 2-Maleylacetate (R06838, EC 3.1.1.45). Catalysed by carboxymethylenebutenolidase: ABAZ39_00830, ABAZ39_08045, ABAZ39_08265.
* D-Mannonate <=> 2-Dehydro-3-deoxy-D-gluconate. D-Mannonate <=> 2-Dehydro-3-deoxy-D-gluconate + H2O (R05606, EC 4.2.1.8). Catalysed by mannonate dehydratase: ABAZ39_31760.
* N-Cyclohexylformamide <=> Cyclohexyl isocyanide. N-Cyclohexylformamide <=> Cyclohexyl isocyanide + H2O (R05771, EC 4.2.1.103). Catalysed by cyclohexyl-isocyanide hydratase: ABAZ39_03600.
* (4S,7R)-4-Isopropenyl-7-methyl-2-oxo-oxepanone <=> (3S)-6-Hydroxy-3-isopropenyl-heptanoate. (4S,7R)-4-Isopropenyl-7-methyl-2-oxo-oxepanone + H2O <=> (3S)-6-Hydroxy-3-isopropenyl-heptanoate (R06392, EC 3.1.1.83). Catalysed by epsilon-lactone hydrolase: ABAZ39_18570.
* 2,5-Dichloro-carboxymethylenebut-2-en-4-olide <=> 2,5-Dichloro-4-oxohex-2-enedioate. 2,5-Dichloro-carboxymethylenebut-2-en-4-olide + H2O <=> 2,5-Dichloro-4-oxohex-2-enedioate (R06835, EC 3.1.1.45). Catalysed by carboxymethylenebutenolidase: ABAZ39_00830, ABAZ39_08045, ABAZ39_08265.
* 2,5-Dichloro-4-oxohex-2-enedioate <=> 2-Chloro-3-oxoadipate. 2,5-Dichloro-4-oxohex-2-enedioate + 2 NADH + 2 H+ <=> 2-Chloro-3-oxoadipate + Hydrochloric acid + 2 NAD+ (R06848, EC 1.3.1.32). Catalysed by maleylacetate reductase: ABAZ39_29015.
* 1-Hydroxymethylnaphthalene <=> 1-Naphthaldehyde. 1-Hydroxymethylnaphthalene + NAD+ <=> 1-Naphthaldehyde + NADH + H+ (R06917, EC 1.1.1.1). Catalysed by S-(hydroxymethyl)glutathione dehydrogenase / alcohol dehydrogenase: ABAZ39_22405; acetaldehyde dehydrogenase / alcohol dehydrogenase: ABAZ39_32640; alcohol dehydrogenase, propanol-preferring: ABAZ39_11655.
* (2-Naphthyl)methanol <=> 2-Naphthaldehyde. (2-Naphthyl)methanol + NAD+ <=> 2-Naphthaldehyde + NADH + H+ (R06927, EC 1.1.1.1). Catalysed by S-(hydroxymethyl)glutathione dehydrogenase / alcohol dehydrogenase: ABAZ39_22405; acetaldehyde dehydrogenase / alcohol dehydrogenase: ABAZ39_32640; alcohol dehydrogenase, propanol-preferring: ABAZ39_11655.
* 2-Phenylacetamide <=> Phenylacetic acid. 2-Phenylacetamide + H2O <=> Phenylacetic acid + Ammonia (R02540, EC 3.5.1.4). Catalysed by amidase: ABAZ39_11745, amiE, ABAZ39_23975, ABAZ39_25850, ABAZ39_30290.
* Phenylacetonitrile <=> Phenylacetic acid. Phenylacetonitrile + 2 H2O <=> Phenylacetic acid + Ammonia (R07855, EC 3.5.5.1). Catalysed by nitrilase: ABAZ39_29275.
* Benzonitrile <=> Benzoate. Benzonitrile + 2 H2O <=> Benzoate + Ammonia (R05591, EC 3.5.5.1). Catalysed by nitrilase: ABAZ39_29275.
* Benzamide <=> Benzoate. Benzamide + H2O <=> Benzoate + Ammonia (R05590, EC 3.5.1.4). Catalysed by amidase: ABAZ39_11745, amiE, ABAZ39_23975, ABAZ39_25850, ABAZ39_30290.
* Trinitrotoluene <=> 4-Hydroxylamino-2,6-dinitrotoluene. Trinitrotoluene + 2 NADPH + 2 H+ <=> 4-Hydroxylamino-2,6-dinitrotoluene + 2 NADP+ + H2O (R08014, EC 1.-.-.-). Catalysed by N-ethylmaleimide reductase: ABAZ39_11215.
* 2,4-Diamino-6-nitrotoluene <=> 2,4-Diamino-6-hydroxylaminotoluene (R08034, EC 1.12.99.6). Catalysed by hydrogenase large subunit: ABAZ39_22040; hydrogenase small subunit: ABAZ39_22025; uptake hydrogenase large subunit: ABAZ39_22075.
* Trinitrotoluene <=> 4-Hydroxylamino-2,6-dinitrotoluene. Trinitrotoluene + 2 NADH + 2 H+ <=> 4-Hydroxylamino-2,6-dinitrotoluene + 2 NAD+ + H2O (R08017, EC 1.-.-.-). Catalysed by N-ethylmaleimide reductase: ABAZ39_11215.
* Trinitrotoluene <=> 2-Hydroxylamino-4,6-dinitrotoluene. Trinitrotoluene + 2 NADH + 2 H+ <=> 2-Hydroxylamino-4,6-dinitrotoluene + 2 NAD+ + H2O (R08042, EC 1.-.-.-). Catalysed by N-ethylmaleimide reductase: ABAZ39_11215.
* Links (R)-(+)-Citronellal and Citronellate. (R)-(+)-Citronellal + NAD+ + H2O <=> Citronellate + NADH + H+ (R08087, EC 1.2.1.-). Catalysed by citronellol/citronellal dehydrogenase: ABAZ39_31405.
* Links (S)-(-)-Citronellal and Citronellate. (S)-(-)-Citronellal + NAD+ + H2O <=> Citronellate + NADH + H+ (R08096, EC 1.2.1.-). Catalysed by citronellol/citronellal dehydrogenase: ABAZ39_31405.
* 5-Fluoromuconolactone <=> 2-Maleylacetate. 5-Fluoromuconolactone + H2O <=> 2-Maleylacetate + Hydrofluoric acid (R08120, EC 3.1.1.45). Catalysed by carboxymethylenebutenolidase: ABAZ39_00830, ABAZ39_08045, ABAZ39_08265.
* 4-Fluoromuconolactone <=> 2-Maleylacetate. 4-Fluoromuconolactone + H2O <=> 2-Maleylacetate + Hydrofluoric acid (R08121, EC 3.1.1.45). Catalysed by carboxymethylenebutenolidase: ABAZ39_00830, ABAZ39_08045, ABAZ39_08265.
* L-Fucose <=> L-Fucono-1,5-lactone. L-Fucose + NAD+ <=> L-Fucono-1,5-lactone + NADH + H+ (R08926, EC 1.1.1.122). Catalysed by D-threo-aldose 1-dehydrogenase: ABAZ39_23185.
* 2-Dehydro-3-deoxy-L-fuconate <=> 2,4-Diketo-3-deoxy-L-fuconate. 2-Dehydro-3-deoxy-L-fuconate + NAD+ <=> 2,4-Diketo-3-deoxy-L-fuconate + NADH + H+ (R10690, EC 1.1.1.434). Catalysed by 2-dehydro-3-deoxy-L-fuconate 4-dehydrogenase: ABAZ39_14890.
* 2,3,5-Trichlorodienelactone <=> 2,3,5-Trichloromaleylacetate. 2,3,5-Trichlorodienelactone + H2O <=> 2,3,5-Trichloromaleylacetate (R09136, EC 3.1.1.45). Catalysed by carboxymethylenebutenolidase: ABAZ39_00830, ABAZ39_08045, ABAZ39_08265.
* 2,3,5-Trichloromaleylacetate <=> 2,4-Dichloro-3-oxoadipate. 2,3,5-Trichloromaleylacetate + 2 NADH + 2 H+ <=> 2,4-Dichloro-3-oxoadipate + 2 NAD+ + Hydrochloric acid (R09137, EC 1.3.1.32). Catalysed by maleylacetate reductase: ABAZ39_29015.
* 2,3,5-Trichloromaleylacetate <=> 2,4-Dichloro-3-oxoadipate. 2,3,5-Trichloromaleylacetate + 2 NADPH + 2 H+ <=> 2,4-Dichloro-3-oxoadipate + 2 NADP+ + Hydrochloric acid (R09138, EC 1.3.1.32). Catalysed by maleylacetate reductase: ABAZ39_29015.
* 3-Chloro-2-methyldienelactone <=> 3-Chloro-2-methylmaleylacetate. 3-Chloro-2-methyldienelactone + H2O <=> 3-Chloro-2-methylmaleylacetate (R09220, EC 3.1.1.45). Catalysed by carboxymethylenebutenolidase: ABAZ39_00830, ABAZ39_08045, ABAZ39_08265.
* 2-Chloro-5-methyl-cis-dienelactone <=> 2-Chloro-5-methylmaleylacetate. 2-Chloro-5-methyl-cis-dienelactone + H2O <=> 2-Chloro-5-methylmaleylacetate (R09222, EC 3.1.1.45). Catalysed by carboxymethylenebutenolidase: ABAZ39_00830, ABAZ39_08045, ABAZ39_08265.
* 2-Chloro-5-methylmaleylacetate <=> 5-Methylmaleylacetate. 2-Chloro-5-methylmaleylacetate + NADH + H+ <=> 5-Methylmaleylacetate + NAD+ + Hydrochloric acid (R09223, EC 1.3.1.32). Catalysed by maleylacetate reductase: ABAZ39_29015.
* 5-Methylmaleylacetate <=> 2-Methyl-3-oxoadipate. 5-Methylmaleylacetate + NADH + H+ <=> 2-Methyl-3-oxoadipate + NAD+ (R09224, EC 1.3.1.32). Catalysed by maleylacetate reductase: ABAZ39_29015.
* 3-O-Methylgallate <=> 2-Pyrone-4,6-dicarboxylate. 3-O-Methylgallate + Oxygen <=> 2-Pyrone-4,6-dicarboxylate + Methanol (R04280, EC 1.13.11.8). Catalysed by protocatechuate 4,5-dioxygenase, alpha chain: ABAZ39_27965; protocatechuate 4,5-dioxygenase, beta chain: ABAZ39_27960.
* Gallate <=> (1E)-4-Oxobut-1-ene-1,2,4-tricarboxylate. Gallate + Oxygen <=> (1E)-4-Oxobut-1-ene-1,2,4-tricarboxylate (R09565, EC 1.13.11.8). Catalysed by protocatechuate 4,5-dioxygenase, alpha chain: ABAZ39_27965; protocatechuate 4,5-dioxygenase, beta chain: ABAZ39_27960.
* 3-O-Methylgallate <=> 4-Carboxy-2-hydroxy-6-methoxy-6-oxohexa-2,4-dienoate. 3-O-Methylgallate + Oxygen <=> 4-Carboxy-2-hydroxy-6-methoxy-6-oxohexa-2,4-dienoate (R09272, EC 1.13.11.8). Catalysed by protocatechuate 4,5-dioxygenase, alpha chain: ABAZ39_27965; protocatechuate 4,5-dioxygenase, beta chain: ABAZ39_27960.
* Links beta-Citronellol and (R)-(+)-Citronellal. beta-Citronellol + NAD+ <=> (R)-(+)-Citronellal + NADH + H+ (R10125, EC 1.1.1.-). Catalysed by citronellol/citronellal dehydrogenase: ABAZ39_31405.
* Links (-)-Citronellol and (S)-(-)-Citronellal. (-)-Citronellol + NAD+ <=> (S)-(-)-Citronellal + NADH + H+ (R10126, EC 1.1.1.-). Catalysed by citronellol/citronellal dehydrogenase: ABAZ39_31405.
* Methanesulfonic acid <=> Sulfite. Methanesulfonic acid + Reduced FMN + Oxygen <=> FMN + Sulfite + H2O + Formaldehyde (R10206, EC 1.14.14.34, 1.14.14.5). Catalysed by alkanesulfonate monooxygenase: ABAZ39_11595.
* Oxamate <=> Ammonia + Oxalate. Oxamate + H2O <=> Oxalate + Ammonia (R11617, EC 3.5.1.126). Catalysed by oxamate amidohydrolase: ABAZ39_30245.
* 3,24-Dioxocholest-4-en-26-oyl-CoA <=> 3-Oxochol-4-en-24-oyl-CoA. 3,24-Dioxocholest-4-en-26-oyl-CoA + CoA <=> 3-Oxochol-4-en-24-oyl-CoA + Propanoyl-CoA (R13467, EC 2.3.1.16). Catalysed by acetyl-CoA acyltransferase: ABAZ39_22210.
* 3,22-Dioxochol-4-en-24-oyl-CoA <=> 3-Oxopregnene-20-carboxyl-CoA. 3,22-Dioxochol-4-en-24-oyl-CoA + CoA <=> 3-Oxopregnene-20-carboxyl-CoA + Acetyl-CoA (R13471, EC 2.3.1.16). Catalysed by acetyl-CoA acyltransferase: ABAZ39_22210.
* 3-[(3aS,4S,5R,7aS)-5-Hydroxy-7a-methyl-1-oxooctahydro-1H-inden-4-yl]-3-oxopropanoyl-CoA <=> (3aS,4S,5R,7aS)-5-Hydroxy-7a-methyl-1-oxooctahydro-1H-indene-4-carboxyl-CoA + Acetyl-CoA. 3-[(3aS,4S,5R,7aS)-5-Hydroxy-7a-methyl-1-oxooctahydro-1H-inden-4-yl]-3-oxopropanoyl-CoA + CoA <=> (3aS,4S,5R,7aS)-5-Hydroxy-7a-methyl-1-oxooctahydro-1H-indene-4-carboxyl-CoA + Acetyl-CoA (R13479, EC 2.3.1.16). Catalysed by acetyl-CoA acyltransferase: ABAZ39_22210.
* 9-Carboxy-6-methyl-3,7-dioxononanoyl-CoA <=> 7-Carboxy-4-methyl-5-oxoheptanoyl-CoA. 9-Carboxy-6-methyl-3,7-dioxononanoyl-CoA + CoA <=> 7-Carboxy-4-methyl-5-oxoheptanoyl-CoA + Acetyl-CoA (R13483, EC 2.3.1.16). Catalysed by acetyl-CoA acyltransferase: ABAZ39_22210.
* 4-Nitrobenzoate <=> 4-Hydroxylaminobenzoate. 4-Nitrobenzoate + 2 NADPH + 2 H+ <=> 4-Hydroxylaminobenzoate + 2 NADP+ + H2O (R13557, EC 1.7.1.-). Catalysed by 4-nitrobenzoate reductase: ABAZ39_26665.

[Other genes on the map]
* ABAZ39_10410: carnitine dehydratase [K01796; EC 5.1.99.4]
* ABAZ39_30810: 5-keto-4-deoxyuronate isomerase [K01815; EC 5.3.1.17]
* ABAZ39_13345: cytochrome C [K03532]
* ABAZ39_10600: hypothetical protein [K03533]
* ABAZ39_09740: 2Fe-2S ferredoxin [K04755]
* ABAZ39_27950: reductase [K04755]
* ABAZ39_31790: cupin [K26933; EC 4.2.99.25]

[Modules complete in this genome]
* Pentose phosphate pathway, non-oxidative phase, fructose-6P => ribose-5P (M00007)
* Assimilatory nitrate reduction, nitrate => ammonia (M00531)
* Galacturonate degradation, bacteria, galacturonate => pyruvate + glyceraldehyde-3P (M00631)
* Phosphate acetyltransferase-acetate kinase pathway, acetyl-CoA => acetate (M00579)
* CAM (Crassulacean acid metabolism), dark (M00168)
* CAM (Crassulacean acid metabolism), light (M00169)
* Nitrogen fixation, nitrogen => ammonia (M00175)
